Valine, leucine and isoleucine degradation in Sporobacter termitidis
Subsystem of 44749.0 (lanl/friendlyNets), a genome-scale metabolic model of Sporobacter termitidis. It holds 9 reactions and 5 genes.
The model file names no subsystems; reactions are grouped by the subsystem or pathway that their identifiers have in BiGG, VMH, KEGG or MetaCyc, so a group may be only a fragment of its pathway.

1. 2-methylpropanoyl-CoA:enzyme N6-(dihydrolipoyl)lysine S-(2-methylpropanoyl)transferase, EC 2.3.1.168
   Dihydrolipoamide + Isobutyryl-CoA ⇌ S-(2-Methylpropionyl)-dihydrolipoamide + CoA  (cytosol)
   Genes: SHH92230.1

2. L-Isoleucine:2-oxoglutarate aminotransferase, EC 2.6.1.42
   L-Isoleucine + 2-Oxoglutarate ⇌ 3MOP + L-Glutamate  (cytosol)
   Genes: SHI19859.1

3. L-Valine:2-oxoglutarate aminotransferase, EC 2.6.1.42, 2.6.1.6
   L-Valine + 2-Oxoglutarate ⇌ L-Glutamate + 3-Methyl-2-oxobutanoate  (cytosol)
   Genes: SHI19859.1

4. L-Leucine:2-oxoglutarate aminotransferase, EC 2.6.1.42, 2.6.1.6, 2.6.1.67
   2-Oxoglutarate + L-Leucine ⇌ 4MOP + L-Glutamate  (cytosol)
   Genes: SHI19859.1

5. (S)-3-Hydroxyisobutyryl-CoA hydro-lyase, EC 4.2.1.17
   Methacrylyl-CoA + H2O ⇌ (S)-3-Hydroxyisobutyryl-CoA  (cytosol)
   Genes: SHI07696.1

6. (2S,3S)-3-Hydroxy-2-methylbutanoyl-CoA hydro-liase, EC 4.2.1.17
   2-methyl-3-hydroxy-butyryl-CoA ⇌ Tiglyl-CoA + H2O  (cytosol)
   Genes: SHI07696.1

7. 3-methylbutanoyl-CoA:enzyme N6-(dihydrolipoyl)lysine S-(3-methylbutanoyl)transferase, EC 2.3.1.168
   Isovaleryl-CoA + Dihydrolipoamide ⇌ S-(3-Methylbutanoyl)-dihydrolipoamide-E + CoA  (cytosol)
   Genes: SHH92230.1

8. acetyl-CoA:propanoyl-CoA 2-C-acetyltransferase, EC 2.3.1.16, 2.3.1.9
   Acetyl-CoA + Propionyl-CoA ⇌ 2-Methylacetoacetyl-CoA + CoA  (cytosol)
   Genes: SHH73311.1 or SHH73573.1

9. (S)-2-methylbutanoyl-CoA:enzyme N6-(dihydrolipoyl)lysine S-(2-methylbutanoyl)transferase, EC 2.3.1.168
   2-Methylbutyryl-CoA + Dihydrolipoamide ⇌ S-(2-Methylbutanoyl)-dihydrolipoamide-E + CoA  (cytosol)
   Genes: SHH92230.1